Starch and sucrose metabolism in Streptococcus equi subsp. zooepidemicus
Subsystem of 40041.89 (emmamglass/Bacterial_Pathogens_GENRE_Database), a genome-scale metabolic model of Streptococcus equi subsp. zooepidemicus. It holds 17 reactions and 21 genes.
The model file names no subsystems; reactions are grouped by the subsystem or pathway that their identifiers have in BiGG, VMH, KEGG or MetaCyc, so a group may be only a fragment of its pathway.
Identifiers like sez:Sez_0789 are KEGG genes, often of other species, which seem to stand in for this genome's matching genes.

1. Adenosine Diphosphate Glucose Pyrophosphorylase (rxn19776_c), EC 2.7.7.27
   ATP + Glucose-1-phosphate => PPi + ADPglucose  (cytosol)
   Genes: sez:Sez_0789 or sequ:Q426_05230

2. beta-D-Glucose 1-phosphate 1,6-phosphomutase (rxn01967_c), EC 5.4.2.6
   beta-D-Glucose 1-phosphate <=> beta-D-Glucose 6-phosphate  (cytosol)
   Genes: hyp:A0257_02635 or sga:GALLO_1501

3. D-xylose xylohydrolase (rxn15194_c), EC 3.2.1.37
   H2O => beta-D-Xylose  (cytosol)
   Genes: has:Halsa_1071 or hol:HORIV_58920

4. UDP-glucose:glycogen 4-alpha-D-glucosyltransferase (rxn05800_c), EC 2.4.1.11, 2.4.1.12, 2.4.1.168
   UDP => UDP-glucose  (cytosol)
   Genes: dae:Dtox_0787

5. R06088 (rxn28256_c), EC 3.2.1.20, 3.2.1.26, 3.2.1.48
   Sucrose + H2O <=> ALPHA-D-GLUCOSE + FRUCTOSE  (cytosol)
   Genes: sezo:SeseC_00425

6. Isomaltose 6-alpha-D-glucanohydrolase (rxn15233_c), EC 3.2.1.10
   Brachiose + H2O <=> beta-D-Glucose + ALPHA-D-GLUCOSE  (cytosol)
   Genes: tur:AT726_07565

7. Cellobiose Glucohydrolase (rxn33580_c), EC 3.2.1.21
   H2O + CELB <=> 2 beta-D-Glucose  (cytosol)
   Genes: noa:BKM31_32915

8. Hexokinase (rxn38344_c), EC 2.7.1.1, 2.7.1.4
   ATP + FRUCTOSE <=> ADP + H+ + 6-O-phosphonato-beta-D-fructofuranose  (cytosol)
   Genes: seq:SZO_16130

9. rxn11965 (rxn11965_c), EC 2.7.1.69
   TRHL + Protein N-pros-phosphohistidine <=> Trehalose 6-phosphate + Protein histidine  (cytosol)
   Genes: sez:Sez_0243

10. Protein-N(pai)-phosphohistidine:sugar N(pai)-phosphotransferase (rxn15449_c), EC 2.7.1.69
   Maltose + Protein N-pros-phosphohistidine <=> maltose-6-phosphate + Protein histidine  (cytosol)
   Genes: sez:Sez_0243 or sez:Sez_1783

11. R06212 (rxn15604_c), EC 2.7.1.69
   Sucrose + Protein N-pros-phosphohistidine <=> 6-Phosphosucrose + Protein histidine  (cytosol)
   Genes: cac:CA_C0423 or sezo:SeseC_00426

12. Beta-Fructofuranosidase (rxn30018_c), EC 3.2.1.26
   6-Phosphosucrose + H2O <=> D-Fructose + D-glucose-6-phosphate  (cytosol)
   Genes: sezo:SeseC_00425

13. Cyclomaltodextrin dextrin-hydrolase (decyclizing) (rxn06316_c), EC 3.2.1.54
   Cyclomaltodextrin + H2O <=> Maltodextrin  (cytosol)
   Genes: seq:SZO_07000

14. Glycoside Hydrolase Family 77 Protein, Located In Cytosol (rxn34307_c), EC 2.4.1.25
   Maltose <=> D-Glucose + Amylose  (cytosol)
   Genes: seq:SZO_07090

15. D-Glucoside glucohydrolase (rxn06403_c), EC 3.2.1.21
   D-Glucoside + H2O <=> ROH + D-Glucose  (cytosol)
   Genes: noa:BKM31_32915

16. 1,4-alpha-D-Glucan:orthophosphate alpha-D-glucosyltransferase (rxn31426_c), EC 2.4.1.1
   Glucose-1-phosphate + Amylose <=> Starch + Phosphate  (cytosol)
   Genes: sez:Sez_0791 or sezo:SeseC_01055 or seq:SZO_07100 or seq:SZO_07090 or grc:GI584_18295

17. 1,4-alpha-D-glucan glucohydrolase (rxn37973_c), EC 3.2.1.21, 3.2.1.3
   H2O => beta-D-Glucose  (cytosol)
   Genes: noa:BKM31_32915

Genes: sez:Sez_0789, sequ:Q426_05230, hyp:A0257_02635, sga:GALLO_1501, has:Halsa_1071, hol:HORIV_58920, dae:Dtox_0787, sezo:SeseC_00425, sez:Sez_0791, sezo:SeseC_01055, seq:SZO_07100, seq:SZO_07090, grc:GI584_18295, sez:Sez_0243, sez:Sez_1783, seq:SZO_16130, seq:SZO_07000, tur:AT726_07565, cac:CA_C0423, sezo:SeseC_00426, noa:BKM31_32915